Lactobacillus plantarum strain DSM 20246 (Tjmoutinho/Lactobacillus): Anthocyanin biosynthesis
Organism: Lactiplantibacillus plantarum
6 reactions and 1 gene.
The model file names no subsystems; reactions are grouped by the subsystem or pathway that their identifiers have in BiGG, VMH, KEGG or MetaCyc, so a group may be only a fragment of its pathway.

1. hydroxycinnamoyl-CoA:anthocyanidin 3,5-diglucoside 5-O-glucoside-6'''-O-hydroxycinnamoyltransferase (rxn07670_c), EC 2.3.1.153
   4-Coumaroyl-CoA + Pelargonin <=> CoA + Pelargonidin 3-O-beta-D-glucoside 5-O-(6-coumaroyl-beta-D-glucoside)  (cytosol)
   Genes: 1590_._346_._peg_._710

2. hydroxycinnamoyl-CoA:anthocyanidin 3,5-diglucoside 5-O-glucoside-6'''-O-hydroxycinnamoyltransferase (rxn07721_c), EC 2.3.1.153
   Caffeoyl-CoA + Cyanin <=> CoA + Cyanidin 3-glucoside 5-caffeoylglucoside  (cytosol)
   Genes: 1590_._346_._peg_._710

3. hydroxycinnamoyl-CoA:anthocyanidin 3,5-diglucoside 5-O-glucoside-6'''-O-hydroxycinnamoyltransferase (rxn07734_c), EC 2.3.1.153
   Caffeoyl-CoA + Delphin <=> CoA + Delphinidin 3-glucoside 5-caffoyl-glucoside  (cytosol)
   Genes: 1590_._346_._peg_._710

4. hydroxycinnamoyl-CoA:anthocyanidin 3,5-diglucoside 5-O-glucoside-6'''-O-hydroxycinnamoyltransferase (rxn07673_c), EC 2.3.1.153
   4-Coumaroyl-CoA + Delphin <=> CoA + Delphinidin 3-O-beta-D-glucoside 5-O-(6-coumaroyl-beta-D-glucoside)  (cytosol)
   Genes: 1590_._346_._peg_._710

5. hydroxycinnamoyl-CoA:anthocyanidin 3,5-diglucoside 5-O-glucoside-6'''-O-hydroxycinnamoyltransferase (rxn07720_c), EC 2.3.1.153
   Caffeoyl-CoA + Pelargonin <=> CoA + Pelargonidin 3-glucoside 5-caffeoylglucoside  (cytosol)
   Genes: 1590_._346_._peg_._710

6. hydroxycinnamoyl-CoA:anthocyanidin 3,5-diglucoside 5-O-glucoside-6'''-O-hydroxycinnamoyltransferase (rxn07672_c), EC 2.3.1.153
   4-Coumaroyl-CoA + Cyanin <=> CoA + Cyanidin 3-O-beta-D-glucoside 5-O-(6-coumaroyl-beta-D-glucoside)  (cytosol)
   Genes: 1590_._346_._peg_._710